Cysteine metabolism in Lactococcus cremoris subsp. cremoris MG1363
Subsystem of GEM_lactis_MG1363 (pcLactis), a genome-scale metabolic model of Lactococcus cremoris subsp. cremoris MG1363. It holds 4 reactions and 4 genes.

1. ribosylhomocysteinase (RHCYS), EC 4.4.1.21
   H2O + S Ribosyl L homocysteine → L-Homocysteine + D_Ribose  (cytosol)

2. S-ribosylhomocysteine cleavage enzyme (RHCCE), EC 4.4.1.21
   S Ribosyl L homocysteine → 4,5-dihydroxy-2,3-pentanedione + L-Homocysteine  (cytosol)
   Genes: luxS

3. serine O acetyltransferase (SERAT), EC 2.3.1.30
   Acetyl_CoA + L Serine ⇌ O Acetyl L serine + Coenzyme_A  (cytosol)
   Genes: cysE

4. cysteine synthase (CYSS), EC 2.5.1.47, 2.5.1.65
   Hydrogen_sulfide + O Acetyl L serine → Acetate + L_Cysteine + H  (cytosol)
   Genes: llmg_0508 or cysK

Genes: luxS, llmg_0508, cysK, cysE